# Cardiolipin Biosynthesis CL(22:6(4Z,7Z,10Z,13Z,16Z,19Z)/18:2(9Z,12Z)/22:5(7Z,10Z,13Z,16Z,19Z)/18:1(9Z)) (SMP0243756)

Organism: Homo sapiens
Category: Metabolite Pathway / Metabolic

## Description
Cardiolipin (CL) is an important component of the inner mitochondrial membrane where it constitutes about 20% of the total lipid composition. It is essential for the optimal function of numerous enzymes that are involved in mitochondrial energy metabolism (Wikipedia). Cardiolipin biosynthesis occurs mainly in the mitochondria, but there also exists an alternative synthesis route for CDP-diacylglycerol that takes place in the endoplasmic reticulum. This second route may supplement this pathway. All membrane-localized enzymes are coloured dark green in the image. First, dihydroxyacetone phosphate (or glycerone phosphate) from glycolysis is used by the cytosolic enzyme glycerol-3-phosphate dehydrogenase [NAD(+)] to synthesize sn-glycerol 3-phosphate. Second, the mitochondrial outer membrane enzyme glycerol-3-phosphate acyltransferase esterifies an acyl-group to the sn-1 position of sn-glycerol 3-phosphate to form 1-acyl-sn-glycerol 3-phosphate (lysophosphatidic acid or LPA). Third, the enzyme 1-acyl-sn-glycerol-3-phosphate acyltransferase converts LPA into phosphatidic acid (PA or 1,2-diacyl-sn-glycerol 3-phosphate) by esterifying an acyl-group to the sn-2 position of the glycerol backbone. PA is then transferred to the inner mitochondrial membrane to continue cardiolipin synthesis. Fourth, magnesium-dependent phosphatidate cytidylyltransferase catalyzes the conversion of PA into CDP-diacylglycerol. Fifth, CDP-diacylglycerol--glycerol-3-phosphate 3-phosphatidyltransferase synthesizes phosphatidylglycerophosphate (PGP). Sixth, phosphatidylglycerophosphatase and protein-tyrosine phosphatase dephosphorylates PGP to form phosphatidylglycerol (PG). Last, cardiolipin synthase catalyzes the synthesis of cardiolipin by transferring a phosphatidyl group from a second CDP-diacylglycerol to PG. It requires a divalent metal cation cofactor.

## Reactions among these elements
1. Dihydroxyacetone phosphate + NADH => Glycerol 3-phosphate + NAD; catalyst: Glycerol-3-phosphate dehydrogenase [NAD(+)], cytoplasmic (GPD1)
2. Docosahexaenoyl-CoA + Glycerol 3-phosphate => Coenzyme A + LysoPA(22:6(4Z,7Z,10Z,13Z,16Z,19Z)/0:0); catalyst: Glycerol-3-phosphate acyltransferase (GPAM)
3. LysoPA(22:6(4Z,7Z,10Z,13Z,16Z,19Z)/0:0) + Linoleoyl-CoA => PA(22:6(4Z,7Z,10Z,13Z,16Z,19Z)/18:2(9Z,12Z)) + Coenzyme A; catalyst: 1-Acyl-sn-glycerol-3-phosphate acyltransferase epsilon (AGPAT5)
4. Cytidine triphosphate + PA(22:6(4Z,7Z,10Z,13Z,16Z,19Z)/18:2(9Z,12Z)) => Pyrophosphate + CDP-DG(22:6(4Z,7Z,10Z,13Z,16Z,19Z)/18:2(9Z,12Z)); catalyst: Phosphatidate cytidylyltransferase 2 (CDS2)
5. CDP-DG(22:6(4Z,7Z,10Z,13Z,16Z,19Z)/18:2(9Z,12Z)) + Glycerol 3-phosphate => PGP(22:6(4Z,7Z,10Z,13Z,16Z,19Z)/18:2(9Z,12Z)) + Cytidine monophosphate; catalyst: CDP-diacylglycerol--glycerol-3-phosphate 3-phosphatidyltransferase, mitochondrial (PGS1)

## Proteins
Glycerol-3-phosphate dehydrogenase [NAD(+)], cytoplasmic (GPD1, P21695); 1-Acyl-sn-glycerol-3-phosphate acyltransferase epsilon (AGPAT5, Q9NUQ2); Phosphatidate cytidylyltransferase 2 (CDS2, O95674); CDP-diacylglycerol--glycerol-3-phosphate 3-phosphatidyltransferase, mitochondrial (PGS1, Q32NB8); Phosphatidylglycerophosphatase and protein-tyrosine phosphatase 1 (PTPMT1, Q8WUK0); Cardiolipin synthase (CRLS1, Q9UJA2); Glycerol-3-phosphate acyltransferase

## Genes in the diagram
GPAM

## Metabolites
CDP-DG(22:5(7Z,10Z,13Z,16Z,19Z)/18:1(9Z)); CDP-DG(22:6(4Z,7Z,10Z,13Z,16Z,19Z)/18:2(9Z,12Z)); Coenzyme A; Cytidine monophosphate; Cytidine triphosphate; Dihydroxyacetone phosphate; Docosahexaenoyl-CoA; Glycerol 3-phosphate; Hydrogen Ion; Linoleoyl-CoA; LysoPA(22:6(4Z,7Z,10Z,13Z,16Z,19Z)/0:0); NAD; NADH; PA(22:6(4Z,7Z,10Z,13Z,16Z,19Z)/18:2(9Z,12Z)); PG(16:0/16:0); PGP(22:6(4Z,7Z,10Z,13Z,16Z,19Z)/18:2(9Z,12Z)); Phosphate; Pyrophosphate; Water

## References
PMID 16678169, PMID 21173190, PMID 22409430, PMID 18238778, PMID 16460752, PMID 24549054, PMID 7772607, PMID 14702039, PMID 17974005